Pathway: Glutathione metabolism - Thalassolituus oleivorans R6-15
KEGG pathway tor00480
Organism: Thalassolituus oleivorans R6-15 (Prokaryotes > Bacteria > other Gammaproteobacteria > Thalassolituus)
Derived from the reference map by orthology, which does not show that the pathway is active here.
Class: Metabolism > Metabolism of other amino acids

## Glutathione biosynthesis, glutamate => glutathione (module M00118, complete in this genome)
Step 1: L-Glutamate => gamma-L-Glutamyl-L-cysteine. ATP + L-Glutamate + L-Cysteine <=> ADP + Orthophosphate + gamma-L-Glutamyl-L-cysteine (R00894, EC 6.3.2.2). Catalysed by glutamate---cysteine ligase: R615_17030.
Step 2: gamma-L-Glutamyl-L-cysteine => Glutathione. ATP + gamma-L-Glutamyl-L-cysteine + Glycine <=> ADP + Orthophosphate + Glutathione (R00497, EC 6.3.2.3). Catalysed by glutathione synthase: R615_01240.

## Further reactions
* 5-Oxoproline => L-Glutamate. ATP + 5-Oxoproline + 2 H2O <=> ADP + Orthophosphate + L-Glutamate (R00251, EC 3.5.2.9). Catalysed by 5-oxoprolinase (ATP-hydrolysing): R615_03470.
* NADPH + Glutathione disulfide => NADP+ + Glutathione. 2 Glutathione + NADP+ <=> Glutathione disulfide + NADPH + H+ (R00115, EC 1.8.1.7). Catalysed by glutathione reductase (NADPH): R615_08850.
* Glutathione => Glutathione disulfide. Hydrogen peroxide + 2 Glutathione <=> Glutathione disulfide + 2 H2O (R00274, EC 1.11.1.9). Catalysed by glutathione peroxidase: R615_05990, R615_08000.
* Glutathione => Cys-Gly + L-Glutamate. Glutathione + H2O <=> Cys-Gly + L-Glutamate (R00494, EC 3.4.19.13). Catalysed by gamma-glutamyltranspeptidase / glutathione hydrolase: R615_00975.
* Cys-Gly => Glycine + L-Cysteine. Cys-Gly + H2O <=> L-Cysteine + Glycine (R00899, EC 3.4.11.1, 3.4.11.2). Catalysed by leucyl aminopeptidase: R615_14910, R615_11110; aminopeptidase N: pepN (R615_11760).
* Glutathione + L-Amino acid => (5-L-Glutamyl)-L-amino acid + Cys-Gly. Glutathione + L-Amino acid <=> Cys-Gly + (5-L-Glutamyl)-L-amino acid (R01262, EC 2.3.2.2). Catalysed by gamma-glutamyltranspeptidase / glutathione hydrolase: R615_00975.
* RX + Glutathione => R-S-Glutathione. RX + Glutathione <=> Halide + R-S-Glutathione (R03522, EC 2.5.1.18). Catalysed by glutathione S-transferase: R615_01360, R615_06015, R615_13650, R615_06795.
* R-S-Glutathione => R-S-Cysteinylglycine + L-Glutamate. R-S-Glutathione + H2O <=> R-S-Cysteinylglycine + L-Glutamate (R03916, EC 2.3.2.2). Catalysed by gamma-glutamyltranspeptidase / glutathione hydrolase: R615_00975.
* R-S-Cysteinylglycine => S-Substituted L-cysteine + Glycine. R-S-Cysteinylglycine + H2O <=> S-Substituted L-cysteine + Glycine (R04951, EC 3.4.11.1, 3.4.11.2). Catalysed by leucyl aminopeptidase: R615_14910, R615_11110; aminopeptidase N: pepN.
* Glutathione => Glutathione disulfide. 2 Glutathione + ROOH <=> Glutathione disulfide + H2O + ROH (R12578, EC 1.11.1.27). Catalysed by glutathione-dependent peroxiredoxin: R615_14050.
* NADP+ => NADPH. Isocitrate + NADP+ <=> 2-Oxoglutarate + CO2 + NADPH + H+ (R00267, EC 1.1.1.42). Catalysed by isocitrate dehydrogenase: R615_08625.
* NADP+ => NADPH. beta-D-Glucose 6-phosphate + NADP+ <=> D-Glucono-1,5-lactone 6-phosphate + NADPH + H+ (R02736, EC 1.1.1.363, 1.1.1.49). Catalysed by glucose-6-phosphate 1-dehydrogenase: R615_07080.
* L-Ornithine => Putrescine. L-Ornithine <=> Putrescine + CO2 (R00670, EC 4.1.1.17). Catalysed by ornithine decarboxylase: R615_12950.
* Putrescine => Spermidine. S-Adenosylmethioninamine + Putrescine <=> 5'-Methylthioadenosine + Spermidine (R01920, EC 2.5.1.16). Catalysed by spermidine synthase: R615_00090, R615_00315.
* Cadaverine => Aminopropylcadaverine. S-Adenosylmethioninamine + Cadaverine <=> 5'-Methylthioadenosine + Aminopropylcadaverine (R08359, EC 2.5.1.16). Catalysed by spermidine synthase: R615_00090, R615_00315.

## Modules complete in this genome
* Glutathione biosynthesis, glutamate => glutathione (M00118)
